AGORA2 Ruminococcaceae nov ERR1022336: Histidine metabolism
Organism: Ruminococcaceae nov ERR1022336
12 reactions and 13 genes.

1. ATP phosphoribosyltransferase (ATPPRT), EC 2.4.2.17
   ATP + 5-Phospho-alpha-D-ribose 1-diphosphate -> Diphosphate + 1-(5-Phosphoribosyl)-ATP  (cytosol)
   Genes: ERR1022336.contigs.RAST.CDS.1879 or (unknown gene and ERR1022336.contigs.RAST.CDS.1878)

2. phosphoribosyl-ATP pyrophosphatase (PRATPP), EC 3.6.1.31
   H2O + 1-(5-Phosphoribosyl)-ATP -> H+ + Diphosphate + 1-(5-Phosphoribosyl)-AMP  (cytosol)
   Genes: (ERR1022336.contigs.RAST.CDS.1888 or ERR1022336.contigs.RAST.CDS.1887) and (ERR1022336.contigs.RAST.CDS.1888 or ERR1022336.contigs.RAST.CDS.1887)

3. phosphoribosyl-AMP cyclohydrolase (PRAMPC), EC 3.5.4.19
   H2O + 1-(5-Phosphoribosyl)-AMP -> 1-(5-Phosphoribosyl)-5-[(5-phosphoribosylamino)methylideneamino]imidazole-4-carboxamide  (cytosol)
   Genes: (ERR1022336.contigs.RAST.CDS.1887 or ERR1022336.contigs.RAST.CDS.1888) and (ERR1022336.contigs.RAST.CDS.1888 or ERR1022336.contigs.RAST.CDS.1887)

4. 1-(5-phosphoribosyl)-5-[(5-phosphoribosylamino)methylideneamino)imidazole-4-carboxamide isomerase (PRMICI), EC 5.3.1.16
   1-(5-Phosphoribosyl)-5-[(5-phosphoribosylamino)methylideneamino]imidazole-4-carboxamide <-> 5-[(5-phospho-1-deoxyribulos-1-ylamino)methylideneamino]-1-(5-phosphoribosyl)imidazole-4-carboxamide  (cytosol)
   Genes: ERR1022336.contigs.RAST.CDS.1884

5. Imidazole-glycerol-3-phosphate synthase (IG3PS), EC 2.4.2.-
   L-glutamine + 5-[(5-phospho-1-deoxyribulos-1-ylamino)methylideneamino]-1-(5-phosphoribosyl)imidazole-4-carboxamide -> 5-Amino-1-(5-Phospho-D-ribosyl)imidazole-4-carboxamide + D-erythro-1-(Imidazol-4-yl)glycerol 3-phosphate + L-glutamate + H+  (cytosol)
   Genes: ERR1022336.contigs.RAST.CDS.1882 and ERR1022336.contigs.RAST.CDS.1886

6. imidazoleglycerol-phosphate dehydratase (IGPDH), EC 4.2.1.19
   D-erythro-1-(Imidazol-4-yl)glycerol 3-phosphate -> H2O + 3-(Imidazol-4-yl)-2-oxopropyl phosphate  (cytosol)
   Genes: ERR1022336.contigs.RAST.CDS.1881

7. Histidinol-phosphate aminotransferase (EC 2.6.1.9) (HSTPTr)
   2-Oxoglutarate + L-Histidinol phosphate <-> L-glutamate + 3-(Imidazol-4-yl)-2-oxopropyl phosphate  (cytosol)
   Genes: unknown gene and ERR1022336.contigs.RAST.CDS.618

8. histidinol-phosphatase (HISTP), EC 3.1.3.15
   H2O + L-Histidinol phosphate -> L-Histidinol + phosphate  (cytosol)
   Genes: ERR1022336.contigs.RAST.CDS.724

9. L-histidinol:NAD+ oxidoreductase (HISTDOX)
   L-Histidinol + NAD+ <-> H+ + L-Histidinal + NADH  (cytosol)
   Genes: ERR1022336.contigs.RAST.CDS.1880

10. L-histidinal:NAD+ oxidoreductase (HISTLOX)
   H2O + L-Histidinal + NAD+ -> 2 H+ + L-histidine + NADH  (cytosol)
   Genes: ERR1022336.contigs.RAST.CDS.1880

11. Imidazole Acetaldeyde Dehydrogenase (IMACTD), EC 1.2.1.3
   H2O + imidazole-4-acetaldehyde + NAD+ -> 2 H+ + imidazol-4-ylacetate + NADH  (cytosol)
   Genes: ERR1022336.contigs.RAST.CDS.1485

12. iad[c] amidohydrolase (INHINDH), EC 3.5.1.4
   H2O + Indole-3-acetamide -> indole-3-acetate + Ammonium  (cytosol)
   Genes: ERR1022336.contigs.RAST.CDS.434

Genes: ERR1022336.contigs.RAST.CDS.1879, ERR1022336.contigs.RAST.CDS.1878, ERR1022336.contigs.RAST.CDS.1880, ERR1022336.contigs.RAST.CDS.724, ERR1022336.contigs.RAST.CDS.618, ERR1022336.contigs.RAST.CDS.1882, ERR1022336.contigs.RAST.CDS.1886, ERR1022336.contigs.RAST.CDS.1881, ERR1022336.contigs.RAST.CDS.1485, ERR1022336.contigs.RAST.CDS.434, ERR1022336.contigs.RAST.CDS.1887, ERR1022336.contigs.RAST.CDS.1888, ERR1022336.contigs.RAST.CDS.1884